# Sulfur metabolism - Rhodococcus sp. M8-33
KEGG pathway rhoq00920
Organism: Rhodococcus sp. M8-33 (Prokaryotes > Bacteria > Actinomycetota > Rhodococcus)
Derived from the reference map by orthology, which does not show that the pathway is active here.
Only part of this genome's gene assignments is listed here.
Class: Metabolism > Energy metabolism

Sulfur is an essential element for life and the metabolism of organic sulfur compounds plays an important role in the global sulfur cycle. Sulfur occurs in various oxidation states ranging from +6 in sulfate to -2 in sulfide (H2S). Sulfate reduction can occur in both an energy consuming assimilatory pathway and an energy producing dissimilatory pathway. The assimilatory pathway, which is found in a wide range of organisms, produces reduced sulfur compounds for the biosynthesis of S-containing amino acids and does not lead to direct excretion of sulfide. In the dissimilatory pathway, which is restricted to obligatory anaerobic bacterial and archaeal lineages, sulfate (or sulfur) is the terminal electron acceptor of the respiratory chain producing large quantities of inorganic sulfide. Both pathways start from the activation of sulfate by reaction with ATP to form adenylyl sulfate (APS). In the assimilatory pathway APS is converted to 3'-phosphoadenylyl sulfate (PAPS) and then reduced to sulfite, and sulfite is further reduced to sulfide by the assimilatory sulfite reductase. In the dissimilatory pathway APS is directly reduced to sulfite, and sulfite is further reduced to sulfide by the dissimilatory sulfite reductase. The capacity for oxidation of sulfur is quite widespread among bacteria and archaea, comprising phototrophs and chemolithoautotrophs. The SOX (sulfur-oxidation) system is a well-known sulfur oxidation pathway and is found in both photosynthetic and non-photosynthetic sulfur-oxidizing bacteria. Green sulfur bacteria and purple sulfur bacteria carry out anoxygenic photosynthesis with reduced sulfur compounds such as sulfide and elemental sulfur, as well as thiosulfate (in some species with the SOX system), as the electron donor for photoautotrophic growth. In some chemolithoautotrophic sulfur oxidizers (such as Thiobacillus denitrificans), it has been suggested that dissimilatory sulfur reduction enzymes operate in the reverse direction, forming a sulfur oxidation pathway from sulfite to APS and then to sulfate.

Assimilatory sulfate reduction, sulfate => H2S (module M00176, complete in this genome):
1) Sulfate <=> Adenylyl sulfate. ATP + Sulfate <=> Diphosphate + Adenylyl sulfate (R00529, EC 2.7.7.4). Catalysed by bifunctional enzyme CysN/CysC: cysC (QWW98_28010); sulfate adenylyltransferase subunit 1: QWW98_05875; sulfate adenylyltransferase subunit 2: cysD (QWW98_05870), cysD (QWW98_28005).
2) Adenylyl sulfate => 3'-Phosphoadenylyl sulfate. ATP + Adenylyl sulfate <=> ADP + 3'-Phosphoadenylyl sulfate (R00509, EC 2.7.1.25). Catalysed by bifunctional enzyme CysN/CysC: cysC.
3) 3'-Phosphoadenylyl sulfate => Sulfite. Reaction R02021.
4) Sulfite <=> Hydrogen sulfide. Reaction R00858 or R00859.

Further reactions:
- 3'-Phosphoadenylyl sulfate => Adenylyl sulfate. 3'-Phosphoadenylyl sulfate + H2O <=> Adenylyl sulfate + Orthophosphate (R00508, EC 3.1.3.7). Catalysed by 3'(2'), 5'-bisphosphate nucleotidase: QWW98_28015.
- Thiosulfate => Sulfite. Thiosulfate + Cyanide ion <=> Sulfite + Thiocyanate (R01931, EC 2.8.1.1). Catalysed by thiosulfate/3-mercaptopyruvate sulfurtransferase: QWW98_22755.
- Dimethyl sulfone => Methanesulfonic acid. Dimethyl sulfone + 2 Reduced FMN + 2 Oxygen <=> Methanesulfonic acid + Formaldehyde + 2 FMN + 2 H2O (R10203, EC 1.14.14.35). Catalysed by dimethylsulfone monooxygenase: sfnG (QWW98_16485).

Other genes on the map:
- cysT (QWW98_16360): sulfate/thiosulfate transport system permease protein [K02046]
- QWW98_16355: sulfate ABC transporter substrate-binding protein [K23163]

Modules complete in this genome:
- Assimilatory sulfate reduction, sulfate => H2S (M00176)
